One subsystem of EMBL GEMs Chryseobacterium antarcticum LMG 24720, a genome-scale metabolic model of Chryseobacterium antarcticum LMG 24720: 106 reactions and 36 genes.
The model file names no subsystems; reactions are grouped by the subsystem or pathway that their identifiers have in BiGG, VMH, KEGG or MetaCyc, so a group may be only a fragment of its pathway.

1. 3-oxoacyl-[acyl-carrier-protein] reductase (n-C4:0), EC 1.1.1.100
   Acetoacetyl-ACP + H+ + NADPH <-> (3R)-3-Hydroxyacyl-[acyl-carrier protein] + NADP+  (cytosol)
   Genes: WP_034718069.1

2. 3-hydroxyacyl-[acyl-carrier-protein] dehydratase (n-C4:0), EC 4.2.1.58
   (3R)-3-Hydroxyacyl-[acyl-carrier protein] -> But-2-enoyl-[acyl-carrier protein] + H2O  (cytosol)
   Genes: WP_034720266.1

3. Enoyl-[acyl-carrier-protein] reductase (NADH) (n-C4:0), EC 2.3.1.-
   But-2-enoyl-[acyl-carrier protein] + H+ + NADH -> Butyryl-ACP (n-C4:0ACP) + NAD+  (cytosol)
   Genes: WP_034717737.1

4. 3-oxoacyl-[acyl-carrier-protein] synthase (n-C6:0), EC 2.3.1.86
   Butyryl-ACP (n-C4:0ACP) + H+ + Malonyl-[acyl-carrier protein] -> 3-Oxohexanoyl-[acyl-carrier protein] + Acyl carrier protein + CO2  (cytosol)
   Genes: WP_034718630.1 or WP_034720265.1 or WP_034720637.1

5. 3-oxoacyl-[acyl-carrier-protein] reductase (n-C6:0), EC 2.3.1.86
   3-Oxohexanoyl-[acyl-carrier protein] + H+ + NADPH <-> (R)-3-Hydroxyhexanoyl-[acyl-carrier protein] + NADP+  (cytosol)
   Genes: WP_034718069.1

6. 3-hydroxyacyl-[acyl-carrier-protein] dehydratase (n-C6:0), EC 4.2.1.59
   (R)-3-Hydroxyhexanoyl-[acyl-carrier protein] -> H2O + Trans-Hex-2-enoyl-[acyl-carrier protein]  (cytosol)
   Genes: WP_034720266.1

7. Enoyl-[acyl-carrier-protein] reductase (NADH) (n-C6:0), EC 2.3.1.-
   H+ + NADH + Trans-Hex-2-enoyl-[acyl-carrier protein] -> Hexanoyl-ACP (n-C6:0ACP) + NAD+  (cytosol)
   Genes: WP_034717737.1

8. 3-oxoacyl-[acyl-carrier-protein] synthase (n-C8:0), EC 2.3.1.86
   H+ + Hexanoyl-ACP (n-C6:0ACP) + Malonyl-[acyl-carrier protein] -> 3-Oxooctanoyl-[acyl-carrier protein] + Acyl carrier protein + CO2  (cytosol)
   Genes: WP_034718630.1 or WP_034720265.1 or WP_034720637.1

9. 3-oxoacyl-[acyl-carrier-protein] reductase (n-C8:0), EC 2.3.1.86
   3-Oxooctanoyl-[acyl-carrier protein] + H+ + NADPH <-> (R)-3-Hydroxyoctanoyl-[acyl-carrier protein] + NADP+  (cytosol)
   Genes: WP_034718069.1

10. 3-hydroxyacyl-[acyl-carrier-protein] dehydratase (n-C8:0), EC 4.2.1.59
   (R)-3-Hydroxyoctanoyl-[acyl-carrier protein] -> H2O + Trans-Oct-2-enoyl-[acyl-carrier protein]  (cytosol)
   Genes: WP_034720266.1

11. Enoyl-[acyl-carrier-protein] reductase (NADH) (n-C8:0), EC 2.3.1.-
   H+ + NADH + Trans-Oct-2-enoyl-[acyl-carrier protein] -> NAD+ + Octanoyl-ACP (n-C8:0ACP)  (cytosol)
   Genes: WP_034717737.1

12. 3-oxoacyl-[acyl-carrier-protein] synthase (n-C10:0), EC 2.3.1.86
   H+ + Malonyl-[acyl-carrier protein] + Octanoyl-ACP (n-C8:0ACP) -> 3-Oxodecanoyl-[acyl-carrier protein] + Acyl carrier protein + CO2  (cytosol)
   Genes: WP_034718630.1 or WP_034720265.1 or WP_034720637.1

13. 3-oxoacyl-[acyl-carrier-protein] reductase (n-C10:0), EC 2.3.1.86
   3-Oxodecanoyl-[acyl-carrier protein] + H+ + NADPH <-> (R)-3-Hydroxydecanoyl-[acyl-carrier protein] + NADP+  (cytosol)
   Genes: WP_034718069.1

14. 3-hydroxyacyl-[acyl-carrier-protein] dehydratase (n-C10:0), EC 4.2.1.59
   (R)-3-Hydroxydecanoyl-[acyl-carrier protein] -> H2O + Trans-Dec-2-enoyl-[acyl-carrier protein]  (cytosol)
   Genes: WP_034720266.1

15. Enoyl-[acyl-carrier-protein] reductase (NADH) (n-C10:0), EC 2.3.1.-
   H+ + NADH + Trans-Dec-2-enoyl-[acyl-carrier protein] -> Decanoyl-ACP (n-C10:0ACP) + NAD+  (cytosol)
   Genes: WP_034717737.1

16. 3-oxoacyl-[acyl-carrier-protein] synthase (n-C12:0), EC 2.3.1.86
   Decanoyl-ACP (n-C10:0ACP) + H+ + Malonyl-[acyl-carrier protein] -> 3-Oxododecanoyl-[acyl-carrier protein] + Acyl carrier protein + CO2  (cytosol)
   Genes: WP_034718630.1 or WP_034720265.1 or WP_034720637.1

17. 3-oxoacyl-[acyl-carrier-protein] reductase (n-C12:0), EC 2.3.1.86
   3-Oxododecanoyl-[acyl-carrier protein] + H+ + NADPH <-> (R)-3-Hydroxydodecanoyl-[acyl-carrier protein] + NADP+  (cytosol)
   Genes: WP_034718069.1

18. 3-hydroxyacyl-[acyl-carrier-protein] dehydratase (n-C12:0), EC 4.2.1.59
   (R)-3-Hydroxydodecanoyl-[acyl-carrier protein] -> H2O + Trans-Dodec-2-enoyl-[acyl-carrier protein]  (cytosol)
   Genes: WP_034720266.1

19. Enoyl-[acyl-carrier-protein] reductase (NADH) (n-C12:0), EC 2.3.1.-
   H+ + NADH + Trans-Dodec-2-enoyl-[acyl-carrier protein] -> Dodecanoyl-ACP (n-C12:0ACP) + NAD+  (cytosol)
   Genes: WP_034717737.1

20. 3-oxoacyl-[acyl-carrier-protein] synthase (n-C14:0), EC 2.3.1.86
   Dodecanoyl-ACP (n-C12:0ACP) + H+ + Malonyl-[acyl-carrier protein] -> 3-Oxotetradecanoyl-[acyl-carrier protein] + Acyl carrier protein + CO2  (cytosol)
   Genes: WP_034718630.1 or WP_034720265.1 or WP_034720637.1

21. 3-oxoacyl-[acyl-carrier-protein] reductase (n-C14:0), EC 2.3.1.86
   3-Oxotetradecanoyl-[acyl-carrier protein] + H+ + NADPH <-> (R)-3-Hydroxytetradecanoyl-[acyl-carrier protein] + NADP+  (cytosol)
   Genes: WP_034718069.1

22. 3-hydroxyacyl-[acyl-carrier-protein] dehydratase (n-C14:0), EC 4.2.1.59
   (R)-3-Hydroxytetradecanoyl-[acyl-carrier protein] -> H2O + Trans-Tetradec-2-enoyl-[acyl-carrier protein]  (cytosol)
   Genes: WP_034720266.1

23. Enoyl-[acyl-carrier-protein] reductase (NADH) (n-C14:0), EC 2.3.1.-
   H+ + NADH + Trans-Tetradec-2-enoyl-[acyl-carrier protein] -> Myristoyl-ACP (n-C14:0ACP) + NAD+  (cytosol)
   Genes: WP_034717737.1

24. 3-oxoacyl-[acyl-carrier-protein] synthase (n-C16:0), EC 2.3.1.86
   H+ + Malonyl-[acyl-carrier protein] + Myristoyl-ACP (n-C14:0ACP) -> 3-Oxohexadecanoyl-[acyl-carrier protein] + Acyl carrier protein + CO2  (cytosol)
   Genes: WP_034718630.1 or WP_034720265.1 or WP_034720637.1

25. 3-oxoacyl-[acyl-carrier-protein] reductase (n-C16:0), EC 2.3.1.86
   3-Oxohexadecanoyl-[acyl-carrier protein] + H+ + NADPH <-> R-3-hydroxypalmitoyl-[acyl-carrier protein] + NADP+  (cytosol)
   Genes: WP_034718069.1

26. 3-hydroxyacyl-[acyl-carrier-protein] dehydratase (n-C16:0), EC 4.2.1.59
   R-3-hydroxypalmitoyl-[acyl-carrier protein] -> H2O + Trans-Hexadec-2-enoyl-[acyl-carrier protein]  (cytosol)
   Genes: WP_034720266.1

27. Enoyl-[acyl-carrier-protein] reductase (NADH) (n-C16:0), EC 1.3.1.9
   H+ + NADH + Trans-Hexadec-2-enoyl-[acyl-carrier protein] -> NAD+ + Palmitoyl-ACP (n-C16:0ACP)  (cytosol)
   Genes: WP_034717737.1

28. 3-oxoacyl-[acyl-carrier-protein] synthase (n-C18:0), EC 2.3.1.41
   H+ + Malonyl-[acyl-carrier protein] + Palmitoyl-ACP (n-C16:0ACP) -> 3-Oxooctadecanoyl-[acyl-carrier protein] + Acyl carrier protein + CO2  (cytosol)
   Genes: WP_034718630.1 or WP_034720265.1 or WP_034720637.1

29. 3-oxoacyl-[acyl-carrier-protein] reductase (n-C18:0), EC 1.1.1.100
   3-Oxooctadecanoyl-[acyl-carrier protein] + H+ + NADPH <-> (R)-3-Hydroxyoctadecanoyl-[acyl-carrier protein] + NADP+  (cytosol)
   Genes: WP_034718069.1

30. 3-hydroxyacyl-[acyl-carrier-protein] dehydratase (n-C18:0), EC 4.2.1.61
   (R)-3-Hydroxyoctadecanoyl-[acyl-carrier protein] -> H2O + Trans-octadec-2-enoyl-[acyl-carrier protein]  (cytosol)
   Genes: WP_034720266.1

31. Enoyl-[acyl-carrier-protein] reductase (NADH) (n-C18:0), EC 1.3.1.9
   H+ + NADH + Trans-octadec-2-enoyl-[acyl-carrier protein] -> NAD+ + Octadecanoyl-ACP (n-C18:0ACP)  (cytosol)
   Genes: WP_034717737.1

32. Enoyl-[acyl-carrier-protein] reductase (NADPH) (n-C18:0), EC 1.3.1.10
   H+ + NADPH + Trans-octadec-2-enoyl-[acyl-carrier protein] -> NADP+ + Octadecanoyl-ACP (n-C18:0ACP)  (cytosol)
   Genes: WP_034717737.1

33. Acyl-[acyl-carrier-protein] synthetase  (n-C14:1), EC 6.2.1.20
   Acyl carrier protein + ATP + Tetradecenoate (n-C14:1) -> AMP + Diphosphate + Cis-tetradec-7-enoyl-[acyl-carrier protein] (n-C14:1)  (cytosol)

34. 3-oxoacyl-[acyl-carrier-protein] synthase (n-C16:1), EC 2.3.1.41
   H+ + Malonyl-[acyl-carrier protein] + Cis-tetradec-7-enoyl-[acyl-carrier protein] (n-C14:1) -> 3-oxo-cis-palm-9-eoyl-[acyl-carrier protein] + Acyl carrier protein + CO2  (cytosol)
   Genes: WP_034718630.1 or WP_034720265.1 or WP_034720637.1

35. 3-oxoacyl-[acyl-carrier-protein] reductase (n-C16:1), EC 1.1.1.100
   3-oxo-cis-palm-9-eoyl-[acyl-carrier protein] + H+ + NADPH -> (R)-3-hydroxy-cis-palm-9-eoyl-[acyl-carrier protein] + NADP+  (cytosol)
   Genes: WP_034718069.1

36. 3-hydroxyacyl-[acyl-carrier-protein] dehydratase (n-C16:1), EC 4.2.1.61
   (R)-3-hydroxy-cis-palm-9-eoyl-[acyl-carrier protein] -> H2O + Trans-3-cis-9-palmitoleoyl-[acyl-carrier protein]  (cytosol)
   Genes: WP_034720266.1

37. Enoyl-[acyl-carrier-protein] reductase (NADH) (n-C16:1), EC 1.3.1.9
   H+ + NADH + Trans-3-cis-9-palmitoleoyl-[acyl-carrier protein] -> Cis-hexadec-9-enoyl-[acyl-carrier protein] (n-C16:1) + NAD+  (cytosol)
   Genes: WP_034717737.1

38. 3-oxoacyl-[acyl-carrier-protein] synthase (n-C18:1), EC 2.3.1.179
   H+ + Cis-hexadec-9-enoyl-[acyl-carrier protein] (n-C16:1) + Malonyl-[acyl-carrier protein] -> 3-oxo-cis-vacc-11-enoyl-[acyl-carrier protein] + Acyl carrier protein + CO2  (cytosol)
   Genes: WP_034718630.1 or WP_034720637.1

39. 3-oxoacyl-[acyl-carrier-protein] reductase (n-C18:1), EC 1.1.1.100
   3-oxo-cis-vacc-11-enoyl-[acyl-carrier protein] + H+ + NADPH -> (R)-3-hydroxy-cis-vacc-11-enoyl-[acyl-carrier protein] + NADP+  (cytosol)
   Genes: WP_034718069.1

40. 3-hydroxyacyl-[acyl-carrier-protein] dehydratase (n-C18:1), EC 4.2.1.61
   (R)-3-hydroxy-cis-vacc-11-enoyl-[acyl-carrier protein] -> H2O + Trans-3-cis-11-vacceoyl-[acyl-carrier protein]  (cytosol)
   Genes: WP_034720266.1

41. Enoyl-[acyl-carrier-protein] reductase (NADH) (n-C18:1), EC 1.3.1.9
   H+ + NADH + Trans-3-cis-11-vacceoyl-[acyl-carrier protein] -> NAD+ + Cis-octadec-11-enoyl-[acyl-carrier protein] (n-C18:1)  (cytosol)
   Genes: WP_034717737.1

42. Enoyl-[acyl-carrier-protein] reductase (NADPH) (n-C18:1), EC 1.3.1.10
   H+ + NADPH + Trans-3-cis-11-vacceoyl-[acyl-carrier protein] -> NADP+ + Cis-octadec-11-enoyl-[acyl-carrier protein] (n-C18:1)  (cytosol)
   Genes: WP_034717737.1

43. Acyl-[acyl-carrier-protein] synthetase  (n-C12:0), EC 6.2.1.
   Acyl carrier protein + ATP + Dodecanoate (n-C12:0) -> AMP + Dodecanoyl-ACP (n-C12:0ACP) + Diphosphate  (cytosol)

44. Acyl-[acyl-carrier-protein] synthetase  (n-C10:0), EC 6.2.1.20
   Acyl carrier protein + ATP + Decanoate (n-C10:0) -> AMP + Decanoyl-ACP (n-C10:0ACP) + Diphosphate  (cytosol)

45. Fatty-acyl-ACP hydrolase, EC 3.1.2.21
   Decanoyl-ACP (n-C10:0ACP) + H2O -> Acyl carrier protein + Decanoate (n-C10:0) + H+  (cytosol)
   Genes: WP_034718608.1

46. Fatty-acyl-ACP hydrolase, EC 3.1.2.14
   H2O + Cis-hexadec-9-enoyl-[acyl-carrier protein] (n-C16:1) -> Acyl carrier protein + H+ + Hexadecenoate (n-C16:1)  (cytosol)
   Genes: WP_034718608.1

47. Enoyl-[acyl-carrier-protein] reductase (NADPH) (n-C16:1), EC 1.3.1.10
   H+ + NADPH + Trans-3-cis-9-palmitoleoyl-[acyl-carrier protein] -> Cis-hexadec-9-enoyl-[acyl-carrier protein] (n-C16:1) + NADP+  (cytosol)
   Genes: WP_034717737.1

48. Fatty-acyl-ACP hydrolase, EC 3.1.2.14
   H2O + Palmitoyl-ACP (n-C16:0ACP) -> Acyl carrier protein + H+ + Hexadecanoate (n-C16:0)  (cytosol)
   Genes: WP_034718608.1

49. Enoyl-[acyl-carrier-protein] reductase (NADPH) (n-C16:0), EC 1.3.1.10
   H+ + NADPH + Trans-Hexadec-2-enoyl-[acyl-carrier protein] -> NADP+ + Palmitoyl-ACP (n-C16:0ACP)  (cytosol)
   Genes: WP_034717737.1

50. Fatty-acyl-ACP hydrolase, EC 3.1.2.14
   H2O + Myristoyl-ACP (n-C14:0ACP) -> Acyl carrier protein + H+ + Tetradecanoate (n-C14:0)  (cytosol)
   Genes: WP_034718608.1

51. Enoyl-[acyl-carrier-protein] reductase (NADPH) (n-C14:0), EC 2.3.1.86
   H+ + NADPH + Trans-Tetradec-2-enoyl-[acyl-carrier protein] -> Myristoyl-ACP (n-C14:0ACP) + NADP+  (cytosol)
   Genes: WP_034717737.1

52. Enoyl-[acyl-carrier-protein] reductase (NADPH) (n-C12:0), EC 2.3.1.86
   H+ + NADPH + Trans-Dodec-2-enoyl-[acyl-carrier protein] -> Dodecanoyl-ACP (n-C12:0ACP) + NADP+  (cytosol)
   Genes: WP_034717737.1

53. Enoyl-[acyl-carrier-protein] reductase (NADPH) (n-C10:0), EC 2.3.1.86
   H+ + NADPH + Trans-Dec-2-enoyl-[acyl-carrier protein] -> Decanoyl-ACP (n-C10:0ACP) + NADP+  (cytosol)
   Genes: WP_034717737.1

54. Trans-2-decenoyl-ACP isomerase
   Trans-Dec-2-enoyl-[acyl-carrier protein] <-> Cis-dec-3-enoyl-[acyl-carrier protein] (n-C10:1)  (cytosol)
   Genes: WP_034720266.1

55. 3-oxoacyl-[acyl-carrier-protein] synthase (n-C12:1), EC 2.3.1.41
   Cis-dec-3-enoyl-[acyl-carrier protein] (n-C10:1) + H+ + Malonyl-[acyl-carrier protein] -> 3-oxo-cis-dodec-5-enoyl-[acyl-carrier protein] + Acyl carrier protein + CO2  (cytosol)
   Genes: WP_034718630.1 or WP_034720265.1 or WP_034720637.1

56. 3-oxoacyl-[acyl-carrier-protein] reductase (n-C12:1), EC 1.1.1.100
   3-oxo-cis-dodec-5-enoyl-[acyl-carrier protein] + H+ + NADPH -> (R)-3-hydroxy-cis-dodec-5-enoyl-[acyl-carrier protein] + NADP+  (cytosol)
   Genes: WP_034718069.1

57. 3-hydroxyacyl-[acyl-carrier-protein] dehydratase (n-C12:1), EC 4.2.1.61
   (R)-3-hydroxy-cis-dodec-5-enoyl-[acyl-carrier protein] -> H2O + Trans-3-cis-5-dodecenoyl-[acyl-carrier protein]  (cytosol)
   Genes: WP_034720266.1

58. Enoyl-[acyl-carrier-protein] reductase (NADH) (n-C12:1), EC 1.3.1.9
   H+ + NADH + Trans-3-cis-5-dodecenoyl-[acyl-carrier protein] -> Cis-dodec-5-enoyl-[acyl-carrier protein] (n-C12:1) + NAD+  (cytosol)
   Genes: WP_034717737.1

59. 3-oxoacyl-[acyl-carrier-protein] synthase (n-C14:1), EC 2.3.1.41
   Cis-dodec-5-enoyl-[acyl-carrier protein] (n-C12:1) + H+ + Malonyl-[acyl-carrier protein] -> 3-oxo-cis-myristol-7-eoyl-[acyl-carrier protein] + Acyl carrier protein + CO2  (cytosol)
   Genes: WP_034718630.1 or WP_034720265.1 or WP_034720637.1

60. 3-oxoacyl-[acyl-carrier-protein] reductase (n-C14:1), EC 1.1.1.100
   3-oxo-cis-myristol-7-eoyl-[acyl-carrier protein] + H+ + NADPH -> (R)-3-hydroxy-cis-myristol-7-eoyl-[acyl-carrier protein] + NADP+  (cytosol)
   Genes: WP_034718069.1

61. 3-hydroxyacyl-[acyl-carrier-protein] dehydratase (n-C14:1), EC 4.2.1.61
   (R)-3-hydroxy-cis-myristol-7-eoyl-[acyl-carrier protein] -> H2O + Trans-3-cis-7-myristoleoyl-[acyl-carrier protein]  (cytosol)
   Genes: WP_034720266.1

62. Enoyl-[acyl-carrier-protein] reductase (NADH) (n-C14:1), EC 1.3.1.9
   H+ + NADH + Trans-3-cis-7-myristoleoyl-[acyl-carrier protein] -> NAD+ + Cis-tetradec-7-enoyl-[acyl-carrier protein] (n-C14:1)  (cytosol)
   Genes: WP_034717737.1

63. Enoyl-[acyl-carrier-protein] reductase (NADPH) (n-C14:1), EC 1.3.1.10
   H+ + NADPH + Trans-3-cis-7-myristoleoyl-[acyl-carrier protein] -> NADP+ + Cis-tetradec-7-enoyl-[acyl-carrier protein] (n-C14:1)  (cytosol)
   Genes: WP_034717737.1

64. Enoyl-[acyl-carrier-protein] reductase (NADPH) (n-C12:1), EC 1.3.1.10
   H+ + NADPH + Trans-3-cis-5-dodecenoyl-[acyl-carrier protein] -> Cis-dodec-5-enoyl-[acyl-carrier protein] (n-C12:1) + NADP+  (cytosol)
   Genes: WP_034717737.1

65. Fatty-acyl-ACP hydrolase, EC 3.1.2.21
   H2O + Octanoyl-ACP (n-C8:0ACP) -> Acyl carrier protein + H+ + Octanoate (n-C8:0)  (cytosol)
   Genes: WP_034718608.1

66. Enoyl-[acyl-carrier-protein] reductase (NADPH) (n-C8:0), EC 2.3.1.86
   H+ + NADPH + Trans-Oct-2-enoyl-[acyl-carrier protein] -> NADP+ + Octanoyl-ACP (n-C8:0ACP)  (cytosol)
   Genes: WP_034717737.1

67. Enoyl-[acyl-carrier-protein] reductase (NADPH) (n-C6:0), EC 2.3.1.86
   H+ + NADPH + Trans-Hex-2-enoyl-[acyl-carrier protein] -> Hexanoyl-ACP (n-C6:0ACP) + NADP+  (cytosol)
   Genes: WP_034717737.1

68. Enoyl-[acyl-carrier-protein] reductase (NADPH) (n-C4:0), EC 2.3.1.86
   But-2-enoyl-[acyl-carrier protein] + H+ + NADPH -> Butyryl-ACP (n-C4:0ACP) + NADP+  (cytosol)
   Genes: WP_034717737.1

69. D-alanine-D-alanine ligase (reversible), EC 6.3.2.4
   2 D-Alanine + ATP <-> ADP + D-Alanyl-D-alanine + H+ + Phosphate  (cytosol)
   Genes: WP_034718834.1

70. UDP-N-acetylmuramoyl-L-alanyl-D-glutamyl-meso-2,6-diaminopimeloyl-D-alanyl-D-alanine synthetase, EC 6.3.2.10
   D-Alanyl-D-alanine + ATP + UDP-N-acetylmuramoyl-L-alanyl-D-gamma-glutamyl-meso-2,6-diaminopimelate -> ADP + H+ + Phosphate + UDP-N-acetylmuramoyl-L-alanyl-D-glutamyl-meso-2,6-diaminopimeloyl-D-alanyl-D-alanine  (cytosol)
   Genes: WP_034716848.1

71. Phospho-N-acetylmuramoyl-pentapeptide-transferase (meso-2,6-diaminopimelate), EC 2.7.8.13
   Undecaprenyl phosphate + UDP-N-acetylmuramoyl-L-alanyl-D-glutamyl-meso-2,6-diaminopimeloyl-D-alanyl-D-alanine -> Undecaprenyl-diphospho-N-acetylmuramoyl-L-alanyl-D-glutamyl-meso-2,6-diaminopimeloyl-D-alanyl-D-alanine + UMP  (cytosol)
   Genes: WP_034718155.1

72. UDP-N-acetylglucosamine-N-acetylmuramyl-(pentapeptide)pyrophosphoryl-undecaprenol N-acetylglucosamine transferase, EC 2.4.1.227
   UDP-N-acetyl-D-glucosamine + Undecaprenyl-diphospho-N-acetylmuramoyl-L-alanyl-D-glutamyl-meso-2,6-diaminopimeloyl-D-alanyl-D-alanine -> H+ + Undecaprenyl-diphospho-N-acetylmuramoyl-(N-acetylglucosamine)-L-ala-D-glu-meso-2,6-diaminopimeloyl-D-ala-D-ala + UDP  (cytosol)
   Genes: WP_034718147.1

73. Fatty-acid-CoA thioesterase (tetradecanoate), EC 3.1.2.2
   H2O + Tetradecanoyl-CoA (n-C14:0CoA) -> CoA + H+ + Tetradecanoate (n-C14:0)  (cytosol)
   Genes: WP_034718470.1

74. Fatty-acid-CoA thioesterase (hexadecanoate), EC 3.1.2.22
   H2O + Palmitoyl-CoA (n-C16:0CoA) -> CoA + H+ + Hexadecanoate (n-C16:0)  (cytosol)
   Genes: WP_034718470.1

75. Fatty-acid-CoA thioesterase (hexadecenoate)
   H2O + Hexadecenoyl-CoA (n-C16:1CoA) -> CoA + H+ + Hexadecenoate (n-C16:1)  (cytosol)
   Genes: WP_034718470.1

76. Fatty-acid-CoA ligase (dodecanoate transport via vectoral Co-A coupling)
   ATP [cytosol] + CoA [cytosol] + Dodecanoate (n-C12:0) [periplasm] + H+ [periplasm] -> AMP [cytosol] + Dodecanoyl-CoA (n-C12:0CoA) [cytosol] + H+ [cytosol] + Diphosphate [cytosol]

77. Fatty-acid-CoA ligase (tetradecenoate transport via vectoral Co-A coupling)
   ATP [cytosol] + CoA [cytosol] + H+ [periplasm] + Tetradecenoate (n-C14:1) [periplasm] -> AMP [cytosol] + H+ [cytosol] + Diphosphate [cytosol] + Tetradecenoyl-CoA (n-C14:1CoA) [cytosol]

78. Glucosamine-1-phosphate N-acetyltransferase, EC 2.3.1.157
   Acetyl-CoA + D-Glucosamine 1-phosphate -> N-Acetyl-D-glucosamine 1-phosphate + CoA + H+  (cytosol)
   Genes: WP_034719388.1

79. UDP-N-acetylglucosamine diphosphorylase, EC 2.7.7.23
   N-Acetyl-D-glucosamine 1-phosphate + H+ + UTP -> Diphosphate + UDP-N-acetyl-D-glucosamine  (cytosol)
   Genes: WP_034719388.1

80. UDP-N-acetylglucosamine:undecaprenylphosphate N-acetylglucosamine -1-phosphate transferase
   UDP-N-acetyl-D-glucosamine + Undecaprenyl phosphate -> UMP + Undecaprenyl diphospho N-acetyl-glucosamine  (cytosol)
   Genes: WP_034718520.1

81. UDP-N-acetylglucosamine 1-carboxyvinyltransferase, EC 2.5.1.7
   Phosphoenolpyruvate + UDP-N-acetyl-D-glucosamine -> Phosphate + UDP-N-acetyl-3-O-(1-carboxyvinyl)-D-glucosamine  (cytosol)
   Genes: WP_034716861.1

82. UDP-N-acetylenolpyruvoylglucosamine reductase, EC 1.3.1.98
   H+ + NADPH + UDP-N-acetyl-3-O-(1-carboxyvinyl)-D-glucosamine -> NADP+ + UDP-N-acetylmuramate  (cytosol)
   Genes: WP_034718853.1

83. UDP-N-acetylmuramoyl-L-alanine synthetase, EC 6.3.2.8
   L-Alanine + ATP + UDP-N-acetylmuramate -> ADP + H+ + Phosphate + UDP-N-acetylmuramoyl-L-alanine  (cytosol)
   Genes: WP_034718065.1 or WP_034718145.1

84. UDP-N-acetylmuramoyl-L-alanyl-D-glutamate synthetase, EC 6.3.2.9
   ATP + D-Glutamate + UDP-N-acetylmuramoyl-L-alanine -> ADP + H+ + Phosphate + UDP-N-acetylmuramoyl-L-alanyl-D-glutamate  (cytosol)
   Genes: WP_034718153.1

85. UDP-N-acetylmuramoyl-L-alanyl-D-glutamyl-meso-2,6-diaminopimelate synthetase, EC 6.3.2.13
   Meso-2,6-Diaminoheptanedioate + ATP + UDP-N-acetylmuramoyl-L-alanyl-D-glutamate -> ADP + H+ + Phosphate + UDP-N-acetylmuramoyl-L-alanyl-D-gamma-glutamyl-meso-2,6-diaminopimelate  (cytosol)
   Genes: WP_034718158.1

86. Glucose-1-phosphate thymidylyltransferase, EC 2.7.7.24
   DTTP + D-Glucose 1-phosphate + H+ -> DTDPglucose + Diphosphate  (cytosol)
   Genes: WP_034719425.1

87. DTDPglucose 4,6-dehydratase, EC 4.2.1.46
   DTDPglucose -> DTDP-4-dehydro-6-deoxy-D-glucose + H2O  (cytosol)
   Genes: WP_034717200.1 or WP_034717612.1 or WP_034719423.1

88. DTDP-4-dehydrorhamnose 3,5-epimerase, EC 5.1.3.13
   DTDP-4-dehydro-6-deoxy-D-glucose -> DTDP-4-dehydro-6-deoxy-L-mannose  (cytosol)
   Genes: WP_034719420.1

89. DTDP-4-dehydrorhamnose reductase, EC 1.1.1.133
   DTDP-4-dehydro-6-deoxy-L-mannose + H+ + NADPH -> DTDP-L-rhamnose + NADP+  (cytosol)
   Genes: WP_034718531.1

90. UTP-glucose-1-phosphate uridylyltransferase (irreversible), EC 2.7.7.9
   D-Glucose 1-phosphate + H+ + UTP -> Diphosphate + UDPglucose  (cytosol)
   Genes: WP_034718564.1

91. UDPglucose 6-dehydrogenase, EC 1.1.1.22
   H2O + 2 NAD+ + UDPglucose -> 3 H+ + 2 NADH + UDP-D-glucuronate  (cytosol)
   Genes: WP_034719293.1 or WP_034720980.1

92. Glutamine-fructose-6-phosphate transaminase, EC 2.6.1.16
   D-Fructose 6-phosphate + L-Glutamine -> D-Glucosamine 6-phosphate + L-Glutamate  (cytosol)
   Genes: WP_034717324.1

93. Phosphoglucosamine mutase, EC 5.4.2.10
   D-Glucosamine 1-phosphate <-> D-Glucosamine 6-phosphate  (cytosol)

94. Glutamate racemase, EC 5.1.1.3
   D-Glutamate <-> L-Glutamate  (cytosol)
   Genes: WP_034719270.1

95. Murein polymerizing transglycosylase
   2 Undecaprenyl-diphospho-N-acetylmuramoyl-(N-acetylglucosamine)-L-ala-D-glu-meso-2,6-diaminopimeloyl-D-ala-D-ala -> 2 H+ + Two linked disacharide pentapeptide murein units (uncrosslinked, middle of chain) + 2 Undecaprenyl diphosphate  (extracellular space)
   Genes: WP_034716002.1

96. Murein crosslinking transpeptidase 1A:(A2pm->D-ala) (periplasm)
   Two linked disacharide pentapeptide murein units (uncrosslinked, middle of chain) -> D-Alanine + Two disacharide linked murein units, pentapeptide crosslinked tetrapeptide (A2pm->D-ala) (middle of chain)  (extracellular space)
   Genes: WP_034716002.1

97. Murein crosslinking transpeptidase 1B:(A2pm->A2pm) (periplasm)
   Two linked disacharide pentapeptide murein units (uncrosslinked, middle of chain) -> D-Alanyl-D-alanine + Two disacharide linked murein units, pentapeptide corsslinked tripeptide (A2pm->A2pm) (middle of chain)  (extracellular space)
   Genes: WP_034716002.1

98. Murein polymerizing transglycosylase 2 (three linked units)
   Two linked disacharide pentapeptide murein units (uncrosslinked, middle of chain) + Undecaprenyl-diphospho-N-acetylmuramoyl-(N-acetylglucosamine)-L-ala-D-glu-meso-2,6-diaminopimeloyl-D-ala-D-ala -> H+ + Three linked disacharide pentapeptide murein units (uncrosslinked, middle of chain) + Undecaprenyl diphosphate  (extracellular space)
   Genes: WP_034716002.1

99. Murein crosslinking transpeptidase 1A:(A2pm->D-ala) (periplasm)
   Three linked disacharide pentapeptide murein units (uncrosslinked, middle of chain) -> 2 D-Alanine + Three disacharide linked murein units (pentapeptide crosslinked tetrapeptide (A2pm->D-ala) tetrapeptide corsslinked tetrapeptide (A2pm->D-ala)) (middle of chain)  (extracellular space)
   Genes: WP_034716002.1

100. Undecaprenyl-diphosphatase (periplasm)
   H2O + Undecaprenyl diphosphate -> H+ + Phosphate + Undecaprenyl phosphate  (extracellular space)
   Genes: WP_034716129.1

101. Undecaprenyl-diphosphatase
   H2O + Undecaprenyl diphosphate -> H+ + Phosphate + Undecaprenyl phosphate  (cytosol)
   Genes: WP_034716129.1

102. Undecaprenyl phosphate 4-amino-4-deoxy L-arabinose synthase
   Undecaprenyl phosphate + Uridine 5''-diphospho-{beta}-4-deoxy-4-amino-L-arabinose -> Undecaprenyl phosphate-4-amino-4-deoxy-L-arabinose + UDP  (cytosol)
   Genes: WP_034720565.1

103. Undecaprenyl-diphosphatase (periplasm)
   H2O + Undecaprenyl diphosphate -> H+ + Phosphate + Undecaprenyl phosphate  (periplasm)
   Genes: WP_034716129.1

104. UDPgalactopyranose mutase, EC 5.4.99.9
   UDPgalactose -> UDP-D-galacto-1,4-furanose  (cytosol)
   Genes: WP_034716340.1

105. GDP-mannose phyrophosphatase, EC 3.6.1.21
   GDP-D-mannose + H2O -> GMP + 2 H+ + D-Mannose 1-phosphate  (cytosol)

106. Mannose-1-phosphate guanylyltransferase (GDP), EC 2.7.7.22
   GDP + H+ + D-Mannose 1-phosphate -> GDP-D-mannose + Phosphate  (cytosol)
   Genes: WP_051803867.1

Subsystem: Cell Envelope Biosynthesis